Model Exported from COBRA Toolbox (hongzhonglu/yeast_GEM_multi_omics_analysis): Glycerolipid metabolism (part 2 of 3)
Organism: Saccharomyces cerevisiae S288C
330 reactions and 29 genes.

101. PC (1-18:1, 2-18:1) diacylglycerol (1-16:1, 2-18:1) acyltransferase, ER membrane
   diglyceride (1-16:1, 2-18:1) + phosphatidylcholine (1-18:1, 2-18:1) ⇌ triglyceride (1-16:1, 2-18:1, 3-18:1) + 1-acylglycerophosphocholine (18:1)  (cytoplasm)
   Genes: LRO1

102. PE (1-16:0, 2-18:1) diacylglycerol (1-16:1, 2-18:1) acyltransferase, ER membrane
   diglyceride (1-16:1, 2-18:1) + phosphatidylethanolamine (1-16:0, 2-18:1) ⇌ triglyceride (1-16:1, 2-18:1, 3-18:1) + 1-acylglycerophosphoethanolamine (16:0)  (cytoplasm)
   Genes: LRO1

103. PE (1-16:1, 2-18:1) diacylglycerol (1-16:1, 2-18:1) acyltransferase, ER membrane
   diglyceride (1-16:1, 2-18:1) + phosphatidylethanolamine (1-16:1, 2-18:1) ⇌ triglyceride (1-16:1, 2-18:1, 3-18:1) + 1-acylglycerophosphoethanolamine (16:1)  (cytoplasm)
   Genes: LRO1

104. PE (1-18:0, 2-18:1) diacylglycerol (1-16:1, 2-18:1) acyltransferase, ER membrane
   diglyceride (1-16:1, 2-18:1) + phosphatidylethanolamine (1-18:0, 2-18:1) ⇌ triglyceride (1-16:1, 2-18:1, 3-18:1) + 1-acylglycerophosphoethanolamine (18:0)  (cytoplasm)
   Genes: LRO1

105. PE (1-18:1, 2-18:1) diacylglycerol (1-16:1, 2-18:1) acyltransferase, ER membrane
   diglyceride (1-16:1, 2-18:1) + phosphatidylethanolamine (1-18:1, 2-18:1) ⇌ triglyceride (1-16:1, 2-18:1, 3-18:1) + 1-acylglycerophosphoethanolamine (18:1)  (cytoplasm)
   Genes: LRO1

106. PC (1-16:0, 2-18:1) diacylglycerol (1-16:1, 2-18:1) acyltransferase, ER membrane
   diglyceride (1-16:1, 2-18:1) + phosphatidylcholine (1-16:0, 2-18:1) ⇌ triglyceride (1-16:1, 2-18:1, 3-18:1) + 1-acylglycerophosphocholine (16:0)  (cytoplasm)
   Genes: LRO1

107. PC (1-16:1, 2-18:1) diacylglycerol (1-16:1, 2-18:1) acyltransferase, ER membrane
   diglyceride (1-16:1, 2-18:1) + phosphatidylcholine (1-16:1, 2-18:1) ⇌ triglyceride (1-16:1, 2-18:1, 3-18:1) + 1-acylglycerophosphocholine (16:1)  (cytoplasm)
   Genes: LRO1

108. PC (1-18:0, 2-18:1) diacylglycerol (1-16:1, 2-18:1) acyltransferase, ER membrane
   diglyceride (1-16:1, 2-18:1) + phosphatidylcholine (1-18:0, 2-18:1) ⇌ triglyceride (1-16:1, 2-18:1, 3-18:1) + 1-acylglycerophosphocholine (18:0)  (cytoplasm)
   Genes: LRO1

109. PC (1-18:0, 2-16:1) diacylglycerol (1-18:0, 2-18:1) acyltransferase, ER membrane
   diglyceride (1-18:0, 2-18:1) + phosphatidylcholine (1-18:0, 2-16:1) ⇌ triglyceride (1-18:0, 2-18:1, 3-16:1) + 1-acylglycerophosphocholine (18:0)  (cytoplasm)
   Genes: LRO1

110. PE (1-16:0, 2-16:1) diacylglycerol (1-18:0, 2-18:1) acyltransferase, ER membrane
   diglyceride (1-18:0, 2-18:1) + phosphatidylethanolamine (1-16:0, 2-16:1) ⇌ triglyceride (1-18:0, 2-18:1, 3-16:1) + 1-acylglycerophosphoethanolamine (16:0)  (cytoplasm)
   Genes: LRO1

111. PE (1-16:1, 2-16:1) diacylglycerol (1-18:0, 2-18:1) acyltransferase, ER membrane
   diglyceride (1-18:0, 2-18:1) + phosphatidylethanolamine (1-16:1, 2-16:1) ⇌ triglyceride (1-18:0, 2-18:1, 3-16:1) + 1-acylglycerophosphoethanolamine (16:1)  (cytoplasm)
   Genes: LRO1

112. PE (1-18:0, 2-16:1) diacylglycerol (1-18:0, 2-18:1) acyltransferase, ER membrane
   diglyceride (1-18:0, 2-18:1) + phosphatidylethanolamine (1-18:0, 2-16:1) ⇌ triglyceride (1-18:0, 2-18:1, 3-16:1) + 1-acylglycerophosphoethanolamine (18:0)  (cytoplasm)
   Genes: LRO1

113. PE (1-18:1, 2-16:1) diacylglycerol (1-18:0, 2-18:1) acyltransferase, ER membrane
   diglyceride (1-18:0, 2-18:1) + phosphatidylethanolamine (1-18:1, 2-16:1) ⇌ triglyceride (1-18:0, 2-18:1, 3-16:1) + 1-acylglycerophosphoethanolamine (18:1)  (cytoplasm)
   Genes: LRO1

114. PC (1-16:0, 2-16:1) diacylglycerol (1-18:0, 2-18:1) acyltransferase, ER membrane
   diglyceride (1-18:0, 2-18:1) + phosphatidylcholine (1-16:0, 2-16:1) ⇌ triglyceride (1-18:0, 2-18:1, 3-16:1) + 1-acylglycerophosphocholine (16:0)  (cytoplasm)
   Genes: LRO1

115. PC (1-16:1, 2-16:1) diacylglycerol (1-18:0, 2-18:1) acyltransferase, ER membrane
   diglyceride (1-18:0, 2-18:1) + phosphatidylcholine (1-16:1, 2-16:1) ⇌ triglyceride (1-18:0, 2-18:1, 3-16:1) + 1-acylglycerophosphocholine (16:1)  (cytoplasm)
   Genes: LRO1

116. PC (1-18:1, 2-16:1) diacylglycerol (1-18:0, 2-18:1) acyltransferase, ER membrane
   diglyceride (1-18:0, 2-18:1) + phosphatidylcholine (1-18:1, 2-16:1) ⇌ triglyceride (1-18:0, 2-18:1, 3-16:1) + 1-acylglycerophosphocholine (18:1)  (cytoplasm)
   Genes: LRO1

117. PC (1-18:1, 2-18:1) diacylglycerol (1-18:0, 2-18:1) acyltransferase, ER membrane
   diglyceride (1-18:0, 2-18:1) + phosphatidylcholine (1-18:1, 2-18:1) ⇌ triglyceride (1-18:0, 2-18:1, 3-18:1) + 1-acylglycerophosphocholine (18:1)  (cytoplasm)
   Genes: LRO1

118. PE (1-16:0, 2-18:1) diacylglycerol (1-18:0, 2-18:1) acyltransferase, ER membrane
   diglyceride (1-18:0, 2-18:1) + phosphatidylethanolamine (1-16:0, 2-18:1) ⇌ triglyceride (1-18:0, 2-18:1, 3-18:1) + 1-acylglycerophosphoethanolamine (16:0)  (cytoplasm)
   Genes: LRO1

119. PE (1-16:1, 2-18:1) diacylglycerol (1-18:0, 2-18:1) acyltransferase, ER membrane
   diglyceride (1-18:0, 2-18:1) + phosphatidylethanolamine (1-16:1, 2-18:1) ⇌ triglyceride (1-18:0, 2-18:1, 3-18:1) + 1-acylglycerophosphoethanolamine (16:1)  (cytoplasm)
   Genes: LRO1

120. PE (1-18:0, 2-18:1) diacylglycerol (1-18:0, 2-18:1) acyltransferase, ER membrane
   diglyceride (1-18:0, 2-18:1) + phosphatidylethanolamine (1-18:0, 2-18:1) ⇌ triglyceride (1-18:0, 2-18:1, 3-18:1) + 1-acylglycerophosphoethanolamine (18:0)  (cytoplasm)
   Genes: LRO1

121. PE (1-18:1, 2-18:1) diacylglycerol (1-18:0, 2-18:1) acyltransferase, ER membrane
   diglyceride (1-18:0, 2-18:1) + phosphatidylethanolamine (1-18:1, 2-18:1) ⇌ triglyceride (1-18:0, 2-18:1, 3-18:1) + 1-acylglycerophosphoethanolamine (18:1)  (cytoplasm)
   Genes: LRO1

122. PC (1-16:0, 2-18:1) diacylglycerol (1-18:0, 2-18:1) acyltransferase, ER membrane
   diglyceride (1-18:0, 2-18:1) + phosphatidylcholine (1-16:0, 2-18:1) ⇌ triglyceride (1-18:0, 2-18:1, 3-18:1) + 1-acylglycerophosphocholine (16:0)  (cytoplasm)
   Genes: LRO1

123. PC (1-16:1, 2-18:1) diacylglycerol (1-18:0, 2-18:1) acyltransferase, ER membrane
   diglyceride (1-18:0, 2-18:1) + phosphatidylcholine (1-16:1, 2-18:1) ⇌ triglyceride (1-18:0, 2-18:1, 3-18:1) + 1-acylglycerophosphocholine (16:1)  (cytoplasm)
   Genes: LRO1

124. PC (1-18:0, 2-18:1) diacylglycerol (1-18:0, 2-18:1) acyltransferase, ER membrane
   diglyceride (1-18:0, 2-18:1) + phosphatidylcholine (1-18:0, 2-18:1) ⇌ triglyceride (1-18:0, 2-18:1, 3-18:1) + 1-acylglycerophosphocholine (18:0)  (cytoplasm)
   Genes: LRO1

125. PC (1-18:0, 2-16:1) diacylglycerol (1-18:1, 2-18:1) acyltransferase, ER membrane
   diglyceride (1-18:1, 2-18:1) + phosphatidylcholine (1-18:0, 2-16:1) ⇌ triglyceride (1-18:1, 2-18:1, 3-16:1) + 1-acylglycerophosphocholine (18:0)  (cytoplasm)
   Genes: LRO1

126. PE (1-16:0, 2-16:1) diacylglycerol (1-18:1, 2-18:1) acyltransferase, ER membrane
   diglyceride (1-18:1, 2-18:1) + phosphatidylethanolamine (1-16:0, 2-16:1) ⇌ triglyceride (1-18:1, 2-18:1, 3-16:1) + 1-acylglycerophosphoethanolamine (16:0)  (cytoplasm)
   Genes: LRO1

127. PE (1-16:1, 2-16:1) diacylglycerol (1-18:1, 2-18:1) acyltransferase, ER membrane
   diglyceride (1-18:1, 2-18:1) + phosphatidylethanolamine (1-16:1, 2-16:1) ⇌ triglyceride (1-18:1, 2-18:1, 3-16:1) + 1-acylglycerophosphoethanolamine (16:1)  (cytoplasm)
   Genes: LRO1

128. PE (1-18:0, 2-16:1) diacylglycerol (1-18:1, 2-18:1) acyltransferase, ER membrane
   diglyceride (1-18:1, 2-18:1) + phosphatidylethanolamine (1-18:0, 2-16:1) ⇌ triglyceride (1-18:1, 2-18:1, 3-16:1) + 1-acylglycerophosphoethanolamine (18:0)  (cytoplasm)
   Genes: LRO1

129. PE (1-18:1, 2-16:1) diacylglycerol (1-18:1, 2-18:1) acyltransferase, ER membrane
   diglyceride (1-18:1, 2-18:1) + phosphatidylethanolamine (1-18:1, 2-16:1) ⇌ triglyceride (1-18:1, 2-18:1, 3-16:1) + 1-acylglycerophosphoethanolamine (18:1)  (cytoplasm)
   Genes: LRO1

130. PC (1-16:0, 2-16:1) diacylglycerol (1-18:1, 2-18:1) acyltransferase, ER membrane
   diglyceride (1-18:1, 2-18:1) + phosphatidylcholine (1-16:0, 2-16:1) ⇌ triglyceride (1-18:1, 2-18:1, 3-16:1) + 1-acylglycerophosphocholine (16:0)  (cytoplasm)
   Genes: LRO1

131. PC (1-16:1, 2-16:1) diacylglycerol (1-18:1, 2-18:1) acyltransferase, ER membrane
   diglyceride (1-18:1, 2-18:1) + phosphatidylcholine (1-16:1, 2-16:1) ⇌ triglyceride (1-18:1, 2-18:1, 3-16:1) + 1-acylglycerophosphocholine (16:1)  (cytoplasm)
   Genes: LRO1

132. PC (1-18:1, 2-16:1) diacylglycerol (1-18:1, 2-18:1) acyltransferase, ER membrane
   diglyceride (1-18:1, 2-18:1) + phosphatidylcholine (1-18:1, 2-16:1) ⇌ triglyceride (1-18:1, 2-18:1, 3-16:1) + 1-acylglycerophosphocholine (18:1)  (cytoplasm)
   Genes: LRO1

133. PC (1-18:1, 2-18:1) diacylglycerol (1-18:1, 2-18:1) acyltransferase, ER membrane
   diglyceride (1-18:1, 2-18:1) + phosphatidylcholine (1-18:1, 2-18:1) ⇌ triglyceride (1-18:1, 2-18:1, 3-18:1) + 1-acylglycerophosphocholine (18:1)  (cytoplasm)
   Genes: LRO1

134. PE (1-16:0, 2-18:1) diacylglycerol (1-18:1, 2-18:1) acyltransferase, ER membrane
   diglyceride (1-18:1, 2-18:1) + phosphatidylethanolamine (1-16:0, 2-18:1) ⇌ triglyceride (1-18:1, 2-18:1, 3-18:1) + 1-acylglycerophosphoethanolamine (16:0)  (cytoplasm)
   Genes: LRO1

135. PE (1-16:1, 2-18:1) diacylglycerol (1-18:1, 2-18:1) acyltransferase, ER membrane
   diglyceride (1-18:1, 2-18:1) + phosphatidylethanolamine (1-16:1, 2-18:1) ⇌ triglyceride (1-18:1, 2-18:1, 3-18:1) + 1-acylglycerophosphoethanolamine (16:1)  (cytoplasm)
   Genes: LRO1

136. PE (1-18:0, 2-18:1) diacylglycerol (1-18:1, 2-18:1) acyltransferase, ER membrane
   diglyceride (1-18:1, 2-18:1) + phosphatidylethanolamine (1-18:0, 2-18:1) ⇌ triglyceride (1-18:1, 2-18:1, 3-18:1) + 1-acylglycerophosphoethanolamine (18:0)  (cytoplasm)
   Genes: LRO1

137. PE (1-18:1, 2-18:1) diacylglycerol (1-18:1, 2-18:1) acyltransferase, ER membrane
   diglyceride (1-18:1, 2-18:1) + phosphatidylethanolamine (1-18:1, 2-18:1) ⇌ triglyceride (1-18:1, 2-18:1, 3-18:1) + 1-acylglycerophosphoethanolamine (18:1)  (cytoplasm)
   Genes: LRO1

138. PC (1-16:0, 2-18:1) diacylglycerol (1-18:1, 2-18:1) acyltransferase, ER membrane
   diglyceride (1-18:1, 2-18:1) + phosphatidylcholine (1-16:0, 2-18:1) ⇌ triglyceride (1-18:1, 2-18:1, 3-18:1) + 1-acylglycerophosphocholine (16:0)  (cytoplasm)
   Genes: LRO1

139. PC (1-16:1, 2-18:1) diacylglycerol (1-18:1, 2-18:1) acyltransferase, ER membrane
   diglyceride (1-18:1, 2-18:1) + phosphatidylcholine (1-16:1, 2-18:1) ⇌ triglyceride (1-18:1, 2-18:1, 3-18:1) + 1-acylglycerophosphocholine (16:1)  (cytoplasm)
   Genes: LRO1

140. PC (1-18:0, 2-18:1) diacylglycerol (1-18:1, 2-18:1) acyltransferase, ER membrane
   diglyceride (1-18:1, 2-18:1) + phosphatidylcholine (1-18:0, 2-18:1) ⇌ triglyceride (1-18:1, 2-18:1, 3-18:1) + 1-acylglycerophosphocholine (18:0)  (cytoplasm)
   Genes: LRO1

141. diacylglycerol acyltransferase (1-16:1, 2-16:1, 3-18:0), ER membrane
   stearoyl-CoA + diglyceride (1-16:1, 2-16:1) → CoA + triglyceride (1-16:1, 2-16:1, 3-18:0)  (cytoplasm)
   Genes: ARE1 or ARE2 or DGA1

142. diacylglycerol acyltransferase (1-16:1, 2-16:1, 3-18:1), ER membrane
   oleoyl-CoA + diglyceride (1-16:1, 2-16:1) → CoA + triglyceride (1-16:1, 2-16:1, 3-18:1)  (cytoplasm)
   Genes: ARE1 or ARE2 or DGA1

143. 1-acyl-sn-glycerol-3-phosphate acyltransferase (1-16:1, 2-18:1), ER membrane
   oleoyl-CoA + 1-acyl-sn-glycerol 3-phosphate (16:1) → CoA + phosphatidate (1-16:1, 2-18:1)  (cytoplasm)
   Genes: SLC1 or ALE1

144. glycerol-3-phosphate acyltransferase (18:0), ER membrane
   2 H+ + stearoyl-CoA + glycerol 3-phosphate → CoA + 1-acyl-sn-glycerol 3-phosphate (18:0)  (cytoplasm)
   Genes: GPT2
   Note: model.S(1281,1002) curated (PR #222)

145. 1-acyl-sn-glycerol-3-phosphate acyltransferase (1-18:0, 2-16:1), ER membrane
   palmitoleoyl-CoA(4-) + 1-acyl-sn-glycerol 3-phosphate (18:0) → CoA + phosphatidate (1-18:0, 2-16:1)  (cytoplasm)
   Genes: ALE1

146. PA phosphatase (1-18:0, 2-16:1), ER membrane
   H2O + phosphatidate (1-18:0, 2-16:1) → 2 H+ + phosphate + diglyceride (1-18:0, 2-16:1)  (cytoplasm)
   Genes: PAH1
   Note: model.S(1281,1040) curated (PR #222)

147. diacylglycerol acyltransferase (1-18:0, 2-16:1, 3-16:0), ER membrane
   palmitoyl-CoA + diglyceride (1-18:0, 2-16:1) → CoA + triglyceride (1-18:0, 2-16:1, 3-16:0)  (cytoplasm)
   Genes: ARE1 or ARE2 or DGA1

148. diacylglycerol acyltransferase (1-18:0, 2-16:1, 3-16:1), ER membrane
   palmitoleoyl-CoA(4-) + diglyceride (1-18:0, 2-16:1) → CoA + triglyceride (1-18:0, 2-16:1, 3-16:1)  (cytoplasm)
   Genes: ARE1 or ARE2 or DGA1

149. diacylglycerol acyltransferase (1-18:0, 2-16:1, 3-18:0), ER membrane
   stearoyl-CoA + diglyceride (1-18:0, 2-16:1) → CoA + triglyceride (1-18:0, 2-16:1, 3-18:0)  (cytoplasm)
   Genes: ARE1 or ARE2 or DGA1

150. diacylglycerol acyltransferase (1-18:0, 2-16:1, 3-18:1), ER membrane
   oleoyl-CoA + diglyceride (1-18:0, 2-16:1) → CoA + triglyceride (1-18:0, 2-16:1, 3-18:1)  (cytoplasm)
   Genes: ARE1 or ARE2 or DGA1

151. 1-acyl-sn-glycerol-3-phosphate acyltransferase (1-18:0, 2-18:1), ER membrane
   oleoyl-CoA + 1-acyl-sn-glycerol 3-phosphate (18:0) → CoA + phosphatidate (1-18:0, 2-18:1)  (cytoplasm)
   Genes: SLC1 or ALE1

152. glycerol-3-phosphate acyltransferase (18:1), ER membrane
   2 H+ + oleoyl-CoA + glycerol 3-phosphate → CoA + 1-acyl-sn-glycerol 3-phosphate (18:1)  (cytoplasm)
   Genes: GPT2
   Note: model.S(1281,1003) curated (PR #222)

153. 1-acyl-sn-glycerol-3-phosphate acyltransferase (1-18:1, 2-16:1), ER membrane
   palmitoleoyl-CoA(4-) + 1-acyl-sn-glycerol 3-phosphate (18:1) → CoA + phosphatidate (1-18:1, 2-16:1)  (cytoplasm)
   Genes: ALE1

154. 1-acyl-sn-glycerol-3-phosphate acyltransferase (1-18:1, 2-18:1), ER membrane
   oleoyl-CoA + 1-acyl-sn-glycerol 3-phosphate (18:1) → CoA + phosphatidate (1-18:1, 2-18:1)  (cytoplasm)
   Genes: SLC1 or ALE1

155. dihydroxyacetone phosphate acyltransferase (16:0), ER membrane
   2 H+ + palmitoyl-CoA + dihydroxyacetone phosphate → CoA + acylglycerone phosphate (16:0)  (cytoplasm)
   Genes: SCT1 or GPT2
   Note: model.S(1281,1004) curated (PR #222)

156. dihydroxyacetone phosphate acyltransferase (16:1), ER membrane
   2 H+ + palmitoleoyl-CoA(4-) + dihydroxyacetone phosphate → CoA + acylglycerone phosphate (16:1)  (cytoplasm)
   Genes: SCT1 or GPT2
   Note: model.S(1281,1005) curated (PR #222)

157. dihydroxyacetone phosphate acyltransferase (18:0), ER membrane
   2 H+ + stearoyl-CoA + dihydroxyacetone phosphate → CoA + acylglycerone phosphate (18:0)  (cytoplasm)
   Genes: GPT2
   Note: model.S(1281,1006) curated (PR #222)

158. dihydroxyacetone phosphate acyltransferase (18:1), ER membrane
   2 H+ + oleoyl-CoA + dihydroxyacetone phosphate → CoA + acylglycerone phosphate (18:1)  (cytoplasm)
   Genes: GPT2
   Note: model.S(1281,1007) curated (PR #222)

159. glycerol-3-phosphate acyltransferase (16:0), lipid particle
   glycerol 3-phosphate + 2 H+ + palmitoyl-CoA → CoA + 1-acyl-sn-glycerol 3-phosphate (16:0)  (cytoplasm)
   Genes: GPT2
   Note: model.S(1281,1008) curated (PR #222)

160. 1-acyl-sn-glycerol-3-phosphate acyltransferase (1-16:0, 2-18:1), lipid particle
   oleoyl-CoA + 1-acyl-sn-glycerol 3-phosphate (16:0) → CoA + phosphatidate (1-16:0, 2-18:1)  (cytoplasm)
   Genes: SLC1 or TGL4 or TGL5

161. glycerol-3-phosphate acyltransferase (16:1), lipid particle
   glycerol 3-phosphate + 2 H+ + palmitoleoyl-CoA(4-) → CoA + 1-acyl-sn-glycerol 3-phosphate (16:1)  (cytoplasm)
   Genes: GPT2
   Note: model.S(1281,1009) curated (PR #222)

162. 1-acyl-sn-glycerol-3-phosphate acyltransferase (1-16:1, 2-18:1), lipid particle
   oleoyl-CoA + 1-acyl-sn-glycerol 3-phosphate (16:1) → CoA + phosphatidate (1-16:1, 2-18:1)  (cytoplasm)
   Genes: SLC1 or TGL4 or TGL5

163. glycerol-3-phosphate acyltransferase (18:0), lipid particle
   glycerol 3-phosphate + 2 H+ + stearoyl-CoA → CoA + 1-acyl-sn-glycerol 3-phosphate (18:0)  (cytoplasm)
   Genes: GPT2
   Note: model.S(1281,1010) curated (PR #222)

164. 1-acyl-sn-glycerol-3-phosphate acyltransferase (1-18:0, 2-18:1), lipid particle
   oleoyl-CoA + 1-acyl-sn-glycerol 3-phosphate (18:0) → CoA + phosphatidate (1-18:0, 2-18:1)  (cytoplasm)
   Genes: SLC1 or TGL4 or TGL5

165. glycerol-3-phosphate acyltransferase (18:1), lipid particle
   glycerol 3-phosphate + 2 H+ + oleoyl-CoA → CoA + 1-acyl-sn-glycerol 3-phosphate (18:1)  (cytoplasm)
   Genes: GPT2
   Note: model.S(1281,1011) curated (PR #222)

166. 1-acyl-sn-glycerol-3-phosphate acyltransferase (1-18:1, 2-18:1), lipid particle
   oleoyl-CoA + 1-acyl-sn-glycerol 3-phosphate (18:1) → CoA + phosphatidate (1-18:1, 2-18:1)  (cytoplasm)
   Genes: SLC1 or TGL4 or TGL5

167. dihydroxyacetone phosphate acyltransferase (16:0), lipid particle
   dihydroxyacetone phosphate + 2 H+ + palmitoyl-CoA → CoA + acylglycerone phosphate (16:0)  (cytoplasm)
   Genes: GPT2
   Note: model.S(605,1012) curated (PR #222)

168. dihydroxyacetone phosphate acyltransferase (16:1), lipid particle
   dihydroxyacetone phosphate + 2 H+ + palmitoleoyl-CoA(4-) → CoA + acylglycerone phosphate (16:1)  (cytoplasm)
   Genes: GPT2
   Note: model.S(605,1013) curated (PR #222)

169. dihydroxyacetone phosphate acyltransferase (18:0), lipid particle
   dihydroxyacetone phosphate + 2 H+ + stearoyl-CoA → CoA + acylglycerone phosphate (18:0)  (cytoplasm)
   Genes: GPT2
   Note: model.S(605,1014) curated (PR #222)

170. dihydroxyacetone phosphate acyltransferase (18:1), lipid particle
   dihydroxyacetone phosphate + 2 H+ + oleoyl-CoA → CoA + acylglycerone phosphate (18:1)  (cytoplasm)
   Genes: GPT2
   Note: model.S(605,1015) curated (PR #222)

171. diacylglycerol acyltransferase (1-16:0, 2-16:1, 3-16:0), ER membrane
   palmitoyl-CoA + diglyceride (1-16:0, 2-16:1) → CoA + triglyceride (1-16:0, 2-16:1, 3-16:0)  (cytoplasm)
   Genes: ARE1 or ARE2 or DGA1

172. diacylglycerol acyltransferase (1-16:0, 2-18:1, 3-16:0), ER membrane
   palmitoyl-CoA + diglyceride (1-16:0, 2-18:1) → CoA + triglyceride (1-16:0, 2-18:1, 3-16:0)  (cytoplasm)
   Genes: ARE1 or ARE2 or DGA1

173. diacylglycerol acyltransferase (1-16:1, 2-18:1, 3-16:0), ER membrane
   palmitoyl-CoA + diglyceride (1-16:1, 2-18:1) → CoA + triglyceride (1-16:1, 2-18:1, 3-16:0)  (cytoplasm)
   Genes: ARE1 or ARE2 or DGA1

174. diacylglycerol acyltransferase (1-18:0, 2-18:1, 3-16:0), ER membrane
   palmitoyl-CoA + diglyceride (1-18:0, 2-18:1) → CoA + triglyceride (1-18:0, 2-18:1, 3-16:0)  (cytoplasm)
   Genes: ARE1 or ARE2 or DGA1

175. diacylglycerol acyltransferase (1-18:1, 2-16:1, 3-16:0), ER membrane
   palmitoyl-CoA + diglyceride (1-18:1, 2-16:1) → CoA + triglyceride (1-18:1, 2-16:1, 3-16:0)  (cytoplasm)
   Genes: ARE1 or ARE2 or DGA1

176. diacylglycerol acyltransferase (1-18:1, 2-18:1, 3-16:0), ER membrane
   palmitoyl-CoA + diglyceride (1-18:1, 2-18:1) → CoA + triglyceride (1-18:1, 2-18:1, 3-16:0)  (cytoplasm)
   Genes: ARE1 or ARE2 or DGA1

177. diacylglycerol acyltransferase (1-16:0, 2-16:1, 3-16:1), ER membrane
   palmitoleoyl-CoA(4-) + diglyceride (1-16:0, 2-16:1) → CoA + triglyceride (1-16:0, 2-16:1, 3-16:1)  (cytoplasm)
   Genes: ARE1 or ARE2 or DGA1

178. diacylglycerol acyltransferase (1-16:0, 2-18:1, 3-16:1), ER membrane
   palmitoleoyl-CoA(4-) + diglyceride (1-16:0, 2-18:1) → CoA + triglyceride (1-16:0, 2-18:1, 3-16:1)  (cytoplasm)
   Genes: ARE1 or ARE2 or DGA1

179. diacylglycerol acyltransferase (1-16:1, 2-18:1, 3-16:1), ER membrane
   palmitoleoyl-CoA(4-) + diglyceride (1-16:1, 2-18:1) → CoA + triglyceride (1-16:1, 2-18:1, 3-16:1)  (cytoplasm)
   Genes: ARE1 or ARE2 or DGA1

180. diacylglycerol acyltransferase (1-18:0, 2-18:1, 3-16:1), ER membrane
   palmitoleoyl-CoA(4-) + diglyceride (1-18:0, 2-18:1) → CoA + triglyceride (1-18:0, 2-18:1, 3-16:1)  (cytoplasm)
   Genes: ARE1 or ARE2 or DGA1

181. diacylglycerol acyltransferase (1-18:1, 2-16:1, 3-16:1), ER membrane
   palmitoleoyl-CoA(4-) + diglyceride (1-18:1, 2-16:1) → CoA + triglyceride (1-18:1, 2-16:1, 3-16:1)  (cytoplasm)
   Genes: ARE1 or ARE2 or DGA1

182. diacylglycerol acyltransferase (1-18:1, 2-18:1, 3-16:1), ER membrane
   palmitoleoyl-CoA(4-) + diglyceride (1-18:1, 2-18:1) → CoA + triglyceride (1-18:1, 2-18:1, 3-16:1)  (cytoplasm)
   Genes: ARE1 or ARE2 or DGA1

183. diacylglycerol acyltransferase (1-16:0, 2-16:1, 3-18:0), ER membrane
   stearoyl-CoA + diglyceride (1-16:0, 2-16:1) → CoA + triglyceride (1-16:0, 2-16:1, 3-18:0)  (cytoplasm)
   Genes: ARE1 or ARE2 or DGA1

184. diacylglycerol acyltransferase (1-16:0, 2-18:1, 3-18:0), ER membrane
   stearoyl-CoA + diglyceride (1-16:0, 2-18:1) → CoA + triglyceride (1-16:0, 2-18:1, 3-18:0)  (cytoplasm)
   Genes: ARE1 or ARE2 or DGA1

185. diacylglycerol acyltransferase (1-16:1, 2-18:1, 3-18:0), ER membrane
   stearoyl-CoA + diglyceride (1-16:1, 2-18:1) → CoA + triglyceride (1-16:1, 2-18:1, 3-18:0)  (cytoplasm)
   Genes: ARE1 or ARE2 or DGA1

186. diacylglycerol acyltransferase (1-18:0, 2-18:1, 3-18:0), ER membrane
   stearoyl-CoA + diglyceride (1-18:0, 2-18:1) → CoA + triglyceride (1-18:0, 2-18:1, 3-18:0)  (cytoplasm)
   Genes: ARE1 or ARE2 or DGA1

187. diacylglycerol acyltransferase (1-18:1, 2-16:1, 3-18:0), ER membrane
   stearoyl-CoA + diglyceride (1-18:1, 2-16:1) → CoA + triglyceride (1-18:1, 2-16:1, 3-18:0)  (cytoplasm)
   Genes: ARE1 or ARE2 or DGA1

188. diacylglycerol acyltransferase (1-18:1, 2-18:1, 3-18:0), ER membrane
   stearoyl-CoA + diglyceride (1-18:1, 2-18:1) → CoA + triglyceride (1-18:1, 2-18:1, 3-18:0)  (cytoplasm)
   Genes: ARE1 or ARE2 or DGA1

189. diacylglycerol acyltransferase (1-16:0, 2-16:1, 3-18:1), ER membrane
   oleoyl-CoA + diglyceride (1-16:0, 2-16:1) → CoA + triglyceride (1-16:0, 2-16:1, 3-18:1)  (cytoplasm)
   Genes: ARE1 or ARE2 or DGA1

190. diacylglycerol acyltransferase (1-16:0, 2-18:1, 3-18:1), ER membrane
   oleoyl-CoA + diglyceride (1-16:0, 2-18:1) → CoA + triglyceride (1-16:0, 2-18:1, 3-18:1)  (cytoplasm)
   Genes: ARE1 or ARE2 or DGA1

191. diacylglycerol acyltransferase (1-16:1, 2-18:1, 3-18:1), ER membrane
   oleoyl-CoA + diglyceride (1-16:1, 2-18:1) → CoA + triglyceride (1-16:1, 2-18:1, 3-18:1)  (cytoplasm)
   Genes: ARE1 or ARE2 or DGA1

192. diacylglycerol acyltransferase (1-18:0, 2-18:1, 3-18:1), ER membrane
   oleoyl-CoA + diglyceride (1-18:0, 2-18:1) → CoA + triglyceride (1-18:0, 2-18:1, 3-18:1)  (cytoplasm)
   Genes: ARE1 or ARE2 or DGA1

193. diacylglycerol acyltransferase (1-18:1, 2-16:1, 3-18:1), ER membrane
   oleoyl-CoA + diglyceride (1-18:1, 2-16:1) → CoA + triglyceride (1-18:1, 2-16:1, 3-18:1)  (cytoplasm)
   Genes: ARE1 or ARE2 or DGA1

194. diacylglycerol acyltransferase (1-18:1, 2-18:1, 3-18:1), ER membrane
   oleoyl-CoA + diglyceride (1-18:1, 2-18:1) → CoA + triglyceride (1-18:1, 2-18:1, 3-18:1)  (cytoplasm)
   Genes: ARE1 or ARE2 or DGA1

195. lysoPA phosphatase (16:0), cytoplasm
   H2O + 1-acyl-sn-glycerol 3-phosphate (16:0) → 2 H+ + phosphate + 1-monoglyceride (16:0)  (cytoplasm)
   Genes: PHM8
   Note: model.S(601,1914) curated (PR #222)

196. lysoPA phosphatase (16:1), cytoplasm
   H2O + 1-acyl-sn-glycerol 3-phosphate (16:1) → 2 H+ + phosphate + 1-monoglyceride (16:1)  (cytoplasm)
   Genes: PHM8
   Note: model.S(601,1915) curated (PR #222)

197. lysoPA phosphatase (18:0), cytoplasm
   H2O + 1-acyl-sn-glycerol 3-phosphate (18:0) → 2 H+ + phosphate + 1-monoglyceride (18:0)  (cytoplasm)
   Genes: PHM8
   Note: model.S(601,1916) curated (PR #222)

198. lysoPA phosphatase (18:1), cytoplasm
   H2O + 1-acyl-sn-glycerol 3-phosphate (18:1) → 2 H+ + phosphate + 1-monoglyceride (18:1)  (cytoplasm)
   Genes: PHM8
   Note: model.S(601,1917) curated (PR #222)

199. lysoPA phosphatase (16:0), vacuolar membrane
   H2O + 1-acyl-sn-glycerol 3-phosphate (16:0) → phosphate + 2 H+ + 1-monoglyceride (16:0)  (cytoplasm)
   Genes: DPP1
   Note: model.S(1658,1918) curated (PR #222)

200. lysoPA phosphatase (16:1), vacuolar membrane
   H2O + 1-acyl-sn-glycerol 3-phosphate (16:1) → phosphate + 2 H+ + 1-monoglyceride (16:1)  (cytoplasm)
   Genes: DPP1
   Note: model.S(1658,1919) curated (PR #222)

201. lysoPA phosphatase (18:0), vacuolar membrane
   H2O + 1-acyl-sn-glycerol 3-phosphate (18:0) → phosphate + 2 H+ + 1-monoglyceride (18:0)  (cytoplasm)
   Genes: DPP1
   Note: model.S(1658,1920) curated (PR #222)

202. lysoPA phosphatase (18:1), vacuolar membrane
   H2O + 1-acyl-sn-glycerol 3-phosphate (18:1) → phosphate + 2 H+ + 1-monoglyceride (18:1)  (cytoplasm)
   Genes: DPP1
   Note: model.S(1658,1921) curated (PR #222)

203. lysoPA phosphatase (16:0), Golgi membrane
   H2O + 1-acyl-sn-glycerol 3-phosphate (16:0) → phosphate + 2 H+ + 1-monoglyceride (16:0)  (cytoplasm)
   Genes: LPP1
   Note: model.S(1640,1922) curated (PR #222)

204. lysoPA phosphatase (16:1), Golgi membrane
   H2O + 1-acyl-sn-glycerol 3-phosphate (16:1) → phosphate + 2 H+ + 1-monoglyceride (16:1)  (cytoplasm)
   Genes: LPP1
   Note: model.S(1640,1923) curated (PR #222)

205. lysoPA phosphatase (18:0), Golgi membrane
   H2O + 1-acyl-sn-glycerol 3-phosphate (18:0) → phosphate + 2 H+ + 1-monoglyceride (18:0)  (cytoplasm)
   Genes: LPP1
   Note: model.S(1640,1924) curated (PR #222)

206. lysoPA phosphatase (18:1), Golgi membrane
   H2O + 1-acyl-sn-glycerol 3-phosphate (18:1) → phosphate + 2 H+ + 1-monoglyceride (18:1)  (cytoplasm)
   Genes: LPP1
   Note: model.S(1640,1925) curated (PR #222)

207. DAG lipase (1-16:0, 2-18:1), mitochondrion
   H2O + diglyceride (1-16:0, 2-18:1) → H+ + 1-monoglyceride (16:0) + oleate  (cytoplasm)
   Genes: TGL2

208. DAG lipase (1-16:1, 2-18:1), mitochondrion
   H2O + diglyceride (1-16:1, 2-18:1) → H+ + oleate + 1-monoglyceride (16:1)  (cytoplasm)
   Genes: TGL2

209. DAG lipase (1-18:0, 2-18:1), mitochondrion
   H2O + diglyceride (1-18:0, 2-18:1) → H+ + oleate + 1-monoglyceride (18:0)  (cytoplasm)
   Genes: TGL2